Path2Models BMID000000141940: Novobiocin biosynthesis
Organism: Clostridium botulinum A str. ATCC 3502
1 reaction and 4 genes.
The model assigns no subsystems; reactions are grouped by the KEGG pathway of their KEGG reaction, so a group may be only a fragment of its pathway. Arrows are two-way because the pipeline did not curate directions.

reaction | equation | compartment | EC | gene rule | PMID
MNXR32524_i: L-tyrosine:2-oxoglutarate aminotransferase | 2-oxoglutarate + L-tyrosine zwitterion <-> 3-(4-hydroxyphenyl)pyruvate + L-glutamate | intracellular | 2.6.1.1, 2.6.1.5, 2.6.1.57, 2.6.1.9 | CBO_RS05195 [CBO1014] or CBO_RS08835 [CBO1804] or CBO_RS11720 [CBO2399] or hisC [CBO1571] | -

Genes: CBO_RS05195, CBO_RS08835, CBO_RS11720, hisC